Pathway: Fatty acid degradation - Clavibacter michiganensis subsp. insidiosus
KEGG pathway cmh00071
Organism: Clavibacter michiganensis subsp. insidiosus (Prokaryotes > Bacteria > Actinomycetota > Clavibacter)
Genes are placed on KEGG's reference pathway by orthology. The organism may not use every step.
Class: Metabolism > Lipid metabolism

## beta-Oxidation (module M00087, partly present)
1) Palmitoyl-CoA => trans-Hexadec-2-enoyl-CoA. Palmitoyl-CoA + FAD <=> trans-Hexadec-2-enoyl-CoA + FADH2 (R01279, EC 1.3.3.6). Catalysed by acyl-CoA oxidase: VO01_12310.
2) trans-Hexadec-2-enoyl-CoA <=> (S)-3-Hydroxyhexadecanoyl-CoA. Reaction R04738. No gene is listed for this step.
3) (S)-3-Hydroxyhexadecanoyl-CoA <=> 3-Oxopalmitoyl-CoA. (S)-3-Hydroxyhexadecanoyl-CoA + NAD+ <=> 3-Oxopalmitoyl-CoA + NADH + H+ (R04737, EC 1.1.1.35). Catalysed by 3-hydroxyacyl-CoA dehydrogenase: VO01_00845.
4) 3-Oxopalmitoyl-CoA <=> Tetradecanoyl-CoA + Acetyl-CoA. Tetradecanoyl-CoA + Acetyl-CoA <=> CoA + 3-Oxopalmitoyl-CoA (R03991, EC 2.3.1.16). Catalysed by acetyl-CoA acyltransferase: VO01_07455.
5) Tetradecanoyl-CoA => trans-Tetradec-2-enoyl-CoA. Tetradecanoyl-CoA + FAD <=> trans-Tetradec-2-enoyl-CoA + FADH2 (R03990, EC 1.3.3.6). Catalysed by acyl-CoA oxidase: VO01_12310.
6) trans-Tetradec-2-enoyl-CoA <=> (S)-3-Hydroxytetradecanoyl-CoA. Reaction R04740. No gene is listed for this step.
7) (S)-3-Hydroxytetradecanoyl-CoA <=> 3-Oxotetradecanoyl-CoA. (S)-3-Hydroxytetradecanoyl-CoA + NAD+ <=> 3-Oxotetradecanoyl-CoA + NADH (R04739, EC 1.1.1.35). Catalysed by 3-hydroxyacyl-CoA dehydrogenase: VO01_00845.
8) 3-Oxotetradecanoyl-CoA <=> Lauroyl-CoA + Acetyl-CoA. Lauroyl-CoA + Acetyl-CoA <=> CoA + 3-Oxotetradecanoyl-CoA (R03858, EC 2.3.1.16). Catalysed by acetyl-CoA acyltransferase: VO01_07455.
9) Lauroyl-CoA => 2-trans-Dodecenoyl-CoA. Lauroyl-CoA + FAD <=> 2-trans-Dodecenoyl-CoA + FADH2 (R03857, EC 1.3.3.6). Catalysed by acyl-CoA oxidase: VO01_12310.
10) 2-trans-Dodecenoyl-CoA <=> (S)-3-Hydroxydodecanoyl-CoA. Reaction R04170. No gene is listed for this step.
11) (S)-3-Hydroxydodecanoyl-CoA <=> 3-Oxododecanoyl-CoA. (S)-3-Hydroxydodecanoyl-CoA + NAD+ <=> 3-Oxododecanoyl-CoA + NADH + H+ (R04741, EC 1.1.1.35). Catalysed by 3-hydroxyacyl-CoA dehydrogenase: VO01_00845.
12) 3-Oxododecanoyl-CoA <=> Decanoyl-CoA + Acetyl-CoA. Decanoyl-CoA + Acetyl-CoA <=> CoA + 3-Oxododecanoyl-CoA (R04742, EC 2.3.1.16). Catalysed by acetyl-CoA acyltransferase: VO01_07455.
13) Decanoyl-CoA => trans-Dec-2-enoyl-CoA. Decanoyl-CoA + FAD <=> trans-Dec-2-enoyl-CoA + FADH2 (R04754, EC 1.3.3.6). Catalysed by acyl-CoA oxidase: VO01_12310.
14) trans-Dec-2-enoyl-CoA <=> (S)-Hydroxydecanoyl-CoA. Reaction R04744. No gene is listed for this step.
15) (S)-Hydroxydecanoyl-CoA <=> 3-Oxodecanoyl-CoA. (S)-Hydroxydecanoyl-CoA + NAD+ <=> 3-Oxodecanoyl-CoA + NADH + H+ (R04743, EC 1.1.1.35). Catalysed by 3-hydroxyacyl-CoA dehydrogenase: VO01_00845.
16) 3-Oxodecanoyl-CoA <=> Octanoyl-CoA + Acetyl-CoA. Octanoyl-CoA + Acetyl-CoA <=> CoA + 3-Oxodecanoyl-CoA (R03778, EC 2.3.1.16). Catalysed by acetyl-CoA acyltransferase: VO01_07455.
17) Octanoyl-CoA => trans-Oct-2-enoyl-CoA. Octanoyl-CoA + FAD <=> trans-Oct-2-enoyl-CoA + FADH2 (R03777, EC 1.3.3.6). Catalysed by acyl-CoA oxidase: VO01_12310.
18) trans-Oct-2-enoyl-CoA <=> (S)-3-Hydroxyoctanoyl-CoA. Reaction R04746. No gene is listed for this step.
19) (S)-3-Hydroxyoctanoyl-CoA <=> 3-Oxooctanoyl-CoA. (S)-3-Hydroxyoctanoyl-CoA + NAD+ <=> 3-Oxooctanoyl-CoA + NADH + H+ (R04745, EC 1.1.1.35). Catalysed by 3-hydroxyacyl-CoA dehydrogenase: VO01_00845.
20) 3-Oxooctanoyl-CoA <=> Hexanoyl-CoA + Acetyl-CoA. Hexanoyl-CoA + Acetyl-CoA <=> CoA + 3-Oxooctanoyl-CoA (R04747, EC 2.3.1.16). Catalysed by acetyl-CoA acyltransferase: VO01_07455.
21) Hexanoyl-CoA => trans-Hex-2-enoyl-CoA. Hexanoyl-CoA + FAD <=> trans-Hex-2-enoyl-CoA + FADH2 (R04751, EC 1.3.3.6). Catalysed by acyl-CoA oxidase: VO01_12310.
22) trans-Hex-2-enoyl-CoA <=> (S)-Hydroxyhexanoyl-CoA. Reaction R04749. No gene is listed for this step.
23) (S)-Hydroxyhexanoyl-CoA <=> 3-Oxohexanoyl-CoA. (S)-Hydroxyhexanoyl-CoA + NAD+ <=> 3-Oxohexanoyl-CoA + NADH + H+ (R04748, EC 1.1.1.35). Catalysed by 3-hydroxyacyl-CoA dehydrogenase: VO01_00845.
24) 3-Oxohexanoyl-CoA <=> Butanoyl-CoA + Acetyl-CoA. Acetyl-CoA + Butanoyl-CoA <=> CoA + 3-Oxohexanoyl-CoA (R01177, EC 2.3.1.16). Catalysed by acetyl-CoA acyltransferase: VO01_07455.
25) Butanoyl-CoA => Crotonoyl-CoA. Butanoyl-CoA + FAD <=> FADH2 + Crotonoyl-CoA (R01175, EC 1.3.3.6). Catalysed by acyl-CoA oxidase: VO01_12310.
26) Crotonoyl-CoA <=> (S)-3-Hydroxybutanoyl-CoA. Reaction R03026. No gene is listed for this step.
27) (S)-3-Hydroxybutanoyl-CoA <=> Acetoacetyl-CoA. (S)-3-Hydroxybutanoyl-CoA + NAD+ <=> Acetoacetyl-CoA + NADH + H+ (R01975, EC 1.1.1.35). Catalysed by 3-hydroxyacyl-CoA dehydrogenase: VO01_00845.
28) Acetoacetyl-CoA <=> Acetyl-CoA. 2 Acetyl-CoA <=> CoA + Acetoacetyl-CoA (R00238, EC 2.3.1.16). Catalysed by acetyl-CoA acyltransferase: VO01_07455.

## Further reactions
* Hexadecanoic acid <=> Palmitoyl-CoA. ATP + Hexadecanoic acid + CoA <=> AMP + Palmitoyl-CoA + Diphosphate (R01280, EC 6.2.1.3). Catalysed by long-chain-fatty-acid---CoA ligase: VO01_06170, VO01_06190, VO01_08665, VO01_11245.
* Glutaryl-CoA => Crotonoyl-CoA. Glutaryl-CoA + FAD <=> FADH2 + Crotonoyl-CoA + CO2 (R02487, EC 1.3.8.6). Catalysed by glutaryl-CoA dehydrogenase: VO01_03995.
* Primary alcohol <=> Aldehyde. Primary alcohol + NAD+ <=> Aldehyde + NADH + H+ (R00623, EC 1.1.1.1). Catalysed by alcohol dehydrogenase, propanol-preferring: VO01_05225, VO01_09880.

## Modules complete in this genome
* beta-Oxidation, acyl-CoA synthesis (M00086)
